# De Novo Triacylglycerol Biosynthesis TG(14:1(9Z)/18:2(9Z,12Z)/22:6(4Z,7Z,10Z,13Z,16Z,19Z)) (SMP0073280, PW074296)

Organism: Bos taurus
Category: Metabolic

## Reactions
1. NADH + Dihydroxyacetone phosphate + Hydrogen Ion => NAD + Glycerol 3-phosphate; catalyst: Glycerol-3-phosphate dehydrogenase [NAD(+)], cytoplasmic (GPD1)
2. Myristoleoyl-CoA + Glycerol 3-phosphate => Coenzyme A + LPA(14:1(9Z)/0:0); catalyst: Dihydroxyacetone phosphate acyltransferase (GNPAT)
3. Transport: LPA(14:1(9Z)/0:0) [Mitochondrial Outer Membrane] => LPA(14:1(9Z)/0:0) [Endoplasmic Reticulum Membrane]
4. Linoleoyl-CoA + LPA(14:1(9Z)/0:0) => Coenzyme A + PA(14:1(9Z)/18:2(9Z,12Z)); catalyst: 1-acyl-sn-glycerol-3-phosphate acyltransferase alpha (AGPAT1)
5. Water + PA(14:1(9Z)/18:2(9Z,12Z)) => DG(14:1(9Z)/18:2(9Z,12Z)/0:0) + Phosphate; catalyst: Lipin 1 (LPIN1)
6. Docosahexaenoyl-CoA + DG(14:1(9Z)/18:2(9Z,12Z)/0:0) => Coenzyme A + TG(14:1(9Z)/18:2(9Z,12Z)/22:6(4Z,7Z,10Z,13Z,16Z,19Z)); catalyst: Diacylglycerol O-acyltransferase 1 (DGAT1)

## Linked pathways
Glycolysis via Dihydroxyacetone phosphate

## Proteins
Glycerol-3-phosphate dehydrogenase [NAD(+)], cytoplasmic (GPD1, Q5EA88); Dihydroxyacetone phosphate acyltransferase (GNPAT, A4IF87); Lipin 1 (LPIN1, E1BPE8); Diacylglycerol O-acyltransferase 1 (DGAT1, Q8MK44); 1-acyl-sn-glycerol-3-phosphate acyltransferase alpha (AGPAT1, Q95JH2)

## Metabolites
Coenzyme A; DG(14:1(9Z)/18:2(9Z,12Z)/0:0); Dihydroxyacetone phosphate; Docosahexaenoyl-CoA; Glycerol 3-phosphate; Hydrogen Ion; LPA(14:1(9Z)/0:0); Linoleoyl-CoA; Myristoleoyl-CoA; NAD; NADH; PA(14:1(9Z)/18:2(9Z,12Z)); Phosphate; TG(14:1(9Z)/18:2(9Z,12Z)/22:6(4Z,7Z,10Z,13Z,16Z,19Z)); Water

## Description
A triglyceride (TG, triacylglycerol, TAG, or triacylglyceride) is an ester derived from glycerol and three fatty acids. Triglycerides are the main constituents of body fat in humans and other animals, as well as vegetable fat. They are also present in the blood to enable the bidirectional transference of adipose fat and blood glucose from the liver, and are a major component of human skin oils (Wikipedia). De novo biosynthesis of triglycerides is also known as the phosphatidic acid pathway, and it is mainly associated with the liver and adipose tissue. All membrane-localized enzymes are coloured dark green in the image. First, dihydroxyacetone phosphate (or glycerone phosphate) from glycolysis is used by the cytosolic enzyme glycerol-3-phosphate dehydrogenase [NAD(+)] to synthesize sn-glycerol 3-phosphate. Second, the mitochondrial outer membrane enzyme glycerol-3-phosphate acyltransferase esterifies an acyl-group to the sn-1 position of sn-glycerol 3-phosphate to form 1-acyl-sn-glycerol 3-phosphate (lysophosphatidic acid or LPA). The next three steps are localized to the endoplasmic reticulum membrane. The enzyme 1-acyl-sn-glycerol-3-phosphate acyltransferase converts LPA into phosphatidic acid (1,2-diacyl-sn-glycerol 3-phosphate) by esterifying an acyl-group to the sn-2 position of the glycerol backbone. Next, magnesium-dependent phosphatidate phosphatase catalyzes the conversion of phosphatidic acid into diacylglycerol. Last, the enzyme diacylglycerol O-acyltransferase synthesizes triacylglycerol from diacylglycerol and a fatty acyl-CoA.